One subsystem of 1262894.0 (lanl/friendlyNets), a genome-scale metabolic model of Eubacterium sp. CAG:841: 9 reactions.
The model file names no subsystems; reactions are grouped by the subsystem or pathway that their identifiers have in BiGG, VMH, KEGG or MetaCyc, so a group may be only a fragment of its pathway.

1. rxn41452_c0, EC 2.1.1.197
   S-Adenosyl-L-methionine + Malonyl-acyl-carrierprotein- -> S-Adenosyl-homocysteine + Malonyl-acp-methyl-ester  (cytosol)

2. 3-oxo-glutaryl-[acp] methyl ester synthase
   Malonyl-acp-methyl-ester + Malonyl-acyl-carrierprotein- -> CO2 + ACP + 3-Ketoglutaryl-ACP-methyl-ester  (cytosol)

3. 3-oxo-glutaryl-[acp] methyl ester reductase, EC 1.1.1.100
   3-Ketoglutaryl-ACP-methyl-ester + NADPH + H+ -> 3-Hydroxyglutaryl-ACP-methyl-ester + NADP  (cytosol)

4. RXN-11477, EC 4.2.1.59
   3-Hydroxyglutaryl-ACP-methyl-ester -> H2O + Enoylglutaryl-ACP-methyl-esters  (cytosol)

5. RXN-11478, EC 1.3.1.10
   Enoylglutaryl-ACP-methyl-esters + NADPH + H+ -> Glutaryl-ACP-methyl-esters + NADP  (cytosol)

6. RXN-11479, EC 2.3.1.41
   Malonyl-acyl-carrierprotein- + Glutaryl-ACP-methyl-esters -> CO2 + ACP + 3-Ketopimeloyl-ACP-methyl-esters  (cytosol)

7. 3-oxo-pimeloyl-[acp] methyl ester reductase, EC 1.1.1.100
   3-Ketopimeloyl-ACP-methyl-esters + NADPH + H+ -> NADP + 3-hydroxypimeloyl-ACP-methyl-esters  (cytosol)

8. RXN-11481, EC 4.2.1.59
   3-hydroxypimeloyl-ACP-methyl-esters -> H2O + Enoylpimeloyl-ACP-methyl-esters  (cytosol)

9. RXN-11482, EC 1.3.1.10
   Enoylpimeloyl-ACP-methyl-esters + NADPH + H+ -> NADP + O-[S-(6-methoxycarbonylhexanoyl)pantetheine-4'-phosphoryl]-L-serine(1-) residue  (cytosol)

Subsystem: biotin biosynthesis I